Cell wall biosynthesis in Enterococcus faecium TX0133A
Subsystem of AGORA2 Enterococcus faecium TX0133A, a genome-scale metabolic model of Enterococcus faecium TX0133A, version 2.01. It holds 64 reactions and 44 genes.

1. dTDP-4-amino-4,6-dideoxy-D-glucose ammonia-lyase(dTDP-3-oxo-4,6-dideoxy-D-glucose-forming)
   dTDP-4-amino-4,6-dideoxy-D-galactose ⇌ dTDP-3-oxo-4,6-dideoxy-D-glucose + Ammonium  (cytosol)
   Genes: E6A31_RS09245 or HMPREF9523_RS02745

2. R07384
   CMP + 2 H+ + Plasmenylethanolamine ⇌ 1-Alkenyl-2-acylglycerol + CDP-ethanolamine(1-)  (cytosol)
   Genes: mraY or HMPREF9523_RS03390

3. CDP-glycerol polyglycerophosphate glycerophosphotransferase
   N-Acetyl-beta-D-mannosaminyl-1,4-N-acetyl-D- glucosaminyldiphosphoundecaprenol + 45 CDPglycerol ⇌ 45 CMP + 45 H+ + Prenol-45n teichoic acid  (cytosol)

4. D-alanine-polyphosphoribitol ligase
   45 D-alanine + 45 ATP + Prenol-45n teichoic acid → 45 AMP + 45 H2O + 45 Diphosphate + Prenol-45n teichoic acid-alanine substituted  (cytosol)
   Genes: (HMPREF9523_RS03180 or HMPREF9523_RS03175) and HMPREF9523_RS03185 and HMPREF9523_RS03195 and (HMPREF9523_RS03190 or dltC)

5. Teichoic acid D-alanine substituted export
   Peptidoglycan polymer (n-1 subunits) + Prenol-45n teichoic acid-alanine substituted ⇌ glycerol teichoic acid (n=45), linked, D-ala substituted + Undecaprenyl phosphate  (cytosol)
   Genes: HMPREF9523_RS07930 and (HMPREF9523_RS03620 or HMPREF9523_RS07935)

6. UDP-N-acetylglucosamine:undecaprenylphosphate N-acetylglucosamine -1-phosphate transferase, EC 2.7.8.33
   UDP-N-acetyl-alpha-D-glucosamine(2-) + Undecaprenyl phosphate → UMP + Undecaprenyl diphospho N-acetyl-glucosamine  (cytosol)
   Genes: HMPREF9523_RS08255

7. Minor teichoic acid synthesis (n=30)
   H2O + 30 UDP-N-acetyl-D-galactosamine(2-) + 30 UDPglucose ⇌ minor teichoic acid (acetylgalactosamine glucose phosphate, n=30) + 30 UDP + 30 UMP  (cytosol)

8. phospho-N-acetylmuramoyl-pentapeptide-transferase (gamma-glutamate), EC 2.7.8.13
   UDP-N-acetylmuramoyl-L-alanyl-gamma-D-glutamyl-L-lysyl-D-alanyl-D-alanine + Undecaprenyl phosphate → Undecaprenyl-diphospho-N-acetylmuramoyl-L-alanyl-gamma-D-glutamyl-L-lysyl-D-alanyl-D-alanine + UMP  (cytosol)
   Genes: HMPREF9523_RS03390 or mraY

9. UDP-N-acetylglucosamine-N-acetylmuramyl-(pentapeptide)pyrophosphoryl-undecaprenol N-acetylglucosamine transferase, EC 2.4.1.227
   Undecaprenyl-diphospho-N-acetylmuramoyl-L-alanyl-gamma-D-glutamyl-L-lysyl-D-alanyl-D-alanine + UDP-N-acetyl-alpha-D-glucosamine(2-) → H+ + Undecaprenyl-diphospho-N-acetylmuramoyl-(N-acetylglucosamine)-L-alanyl-gamma-D-glutamyl-L-lysyl-D-alanyl-D-alanine + UDP  (cytosol)
   Genes: murG or HMPREF9523_RS03400

10. glutamine synthetase (uaaGgla), EC 6.3.1.2
   ATP + Ammonium + Undecaprenyl-diphospho-N-acetylmuramoyl-(N-acetylglucosamine)-L-alanyl-gamma-D-glutamyl-L-lysyl-D-alanyl-D-alanine → ADP + H+ + phosphate + Undecaprenyl-diphospho-N-acetylmuramoyl-(N-acetylglucosamine)-L-alanyl-D-isoglutaminyl-L-lysyl-D-alanyl-D-alanine  (cytosol)
   Genes: HMPREF9523_RS03015

11. phospho-N-acetylmuramoyl-pentapeptide-transferase (meso-2,6-diaminopimelate), EC 2.7.8.13
   Undecaprenyl phosphate + UDP-N-acetylmuramoyl-L-alanyl-D-glutamyl-meso-2,6-diaminopimeloyl-D-alanyl-D-alanine → Undecaprenyl-diphospho-N-acetylmuramoyl-L-alanyl-D-glutamyl-meso-2,6-diaminopimeloyl-D-alanyl-D-alanine + UMP  (cytosol)
   Genes: mraY or HMPREF9523_RS03390

12. UDP-N-acetylglucosamine-N-acetylmuramyl-(pentapeptide)pyrophosphoryl-undecaprenol N-acetylglucosamine transferase, EC 2.4.1.227
   UDP-N-acetyl-alpha-D-glucosamine(2-) + Undecaprenyl-diphospho-N-acetylmuramoyl-L-alanyl-D-glutamyl-meso-2,6-diaminopimeloyl-D-alanyl-D-alanine → H+ + Undecaprenyl-diphospho-N-acetylmuramoyl-(N-acetylglucosamine)-L-ala-D-glu-meso-2,6-diaminopimeloyl-D-ala-D-ala + UDP  (cytosol)
   Genes: murG or HMPREF9523_RS03400

13. glutamine synthetase (uaagmda), EC 6.3.1.2
   ATP + Ammonium + Undecaprenyl-diphospho-N-acetylmuramoyl-(N-acetylglucosamine)-L-ala-D-glu-meso-2,6-diaminopimeloyl-D-ala-D-ala → ADP + H+ + phosphate + Undecaprenyl-diphospho-N-acetylmuramoyl-(N-acetylglucosamine)-L-alanyl-D-glutaminyl-meso-2,6-diaminopimeloyl-D-alanyl-D-alanine  (cytosol)
   Genes: HMPREF9523_RS03015

14. Peptidoglycan subunit synthesis
   Peptidoglycan polymer (n-1 subunits) + H+ + Undecaprenyl-diphospho-N-acetylmuramoyl-(N-acetylglucosamine)-L-ala-D-glu-meso-2,6-diaminopimeloyl-D-ala-D-ala → Peptidoglycan polymer (n subunits) + CO2 + Undecaprenyl diphosphate  (cytosol)
   Genes: HMPREF9523_RS12090 or HMPREF9523_RS10355 or HMPREF9523_RS07995

15. undecaprenyl-diphosphatase, EC 3.6.1.27
   H2O + Undecaprenyl diphosphate → H+ + phosphate + Undecaprenyl phosphate  (cytosol)
   Genes: HMPREF9523_RS05615 or E6A31_RS05850

16. Teichoic acid glucose substituted export
   Peptidoglycan polymer (n-1 subunits) + Prenol-45n teichoic acid-glucose substituted ⇌ glycerol teichoic acid (n=45), linked, glucose substituted + Undecaprenyl phosphate  (cytosol)
   Genes: HMPREF9523_RS07930 and (HMPREF9523_RS07935 or HMPREF9523_RS03620)

17. Teichoic acid unsubstituted export
   Peptidoglycan polymer (n-1 subunits) + Prenol-45n teichoic acid ⇌ glycerol teichoic acid (n=45), linked, unsubstituted + Undecaprenyl phosphate  (cytosol)
   Genes: (HMPREF9523_RS07935 or HMPREF9523_RS03620) and HMPREF9523_RS07930

18. Polyglycerol-phosphate alpha-glucosyltransferase
   Prenol-45n teichoic acid + 45 UDPglucose ⇌ 45 H+ + Prenol-45n teichoic acid-glucose substituted + 45 UDP  (cytosol)

19. Ethanolamine ammonia-lyase, EC 4.3.1.7
   Ethanolamine → Acetaldehyde + Ammonium  (cytosol)
   Genes: HMPREF9523_RS10995 or purB

20. glucosamine-1-phosphate N-acetyltransferase, EC 2.3.1.157
   Acetyl-CoA + D-Glucosamine 1-phosphate → N-Acetyl-D-glucosamine 1-phosphate + CoA + H+  (cytosol)
   Genes: 749521.3.1554_5_4.peg

21. glutamine synthetase (uaaAgld), EC 6.3.1.2
   ATP + Ammonium + Undecaprenyl-diphospho-N-acetylmuramoyl-(N-acetylglucosamine)-L-alanyl-D-glutamyl-L-lysyl-D-alanyl-D-alanine → ADP + H+ + phosphate + Undecaprenyl-diphospho-N-acetylmuramoyl-(N-acetylglucosamine)-L-alanyl-D-glutaminyl-L-lysyl-D-alanyl-D-alanine  (cytosol)
   Genes: HMPREF9523_RS03015

22. Hexadecanoyl(palmitoyl)-glycerol-3-phosphate O-acyltransferase
   Glycerol 3-phosphate + fa6coa,Iso-C16:0 CoA Isohexadecanoyl-CoA ⇌ 1-hexadecanoyl-sn-glycerol 3-phosphate + CoA  (cytosol)
   Genes: plsY or (HMPREF9523_RS01505 and HMPREF9523_RS05445)

23. isoheptadecanoyl-UDP-glucosyltransferase (monoglucosyl)
   1,2-Diisoheptadecanoyl-sn-glycerol + UDPglucose ⇌ H+ + Monoglucosyl-1,2 diisoheptadecanoylglycerol + UDP  (cytosol)

24. isoheptadecanoyl-UDP-glucosyltransferase (diglucosyl)
   Monoglucosyl-1,2 diisoheptadecanoylglycerol + UDPglucose ⇌ Diglucosyl-1,2 diisoheptadecanoylglycerol + H+ + UDP  (cytosol)

25. isoheptadecanoyl-lipoteichoic acid synthesis (n=24), linked, unsubstituted, EC 2.7.8.12
   24 CDPglycerol + Diglucosyl-1,2 diisoheptadecanoylglycerol ⇌ 24 CMP + 24 H+ + Isoheptadecanoyllipoteichoic acid (n=24), linked, unsubstituted  (cytosol)

26. Isoheptadecanoyl-lipoteichoic acid synthesis n=24 linked glucose substituted
   Isoheptadecanoyllipoteichoic acid (n=24), linked, unsubstituted + 24 UDPglucose ⇌ 24 H+ + Isoheptadecanoyllipoteichoic acid (n=24), linked, glucose substituted + 24 UDP  (cytosol)

27. Isoheptadecanoyl-lipoteichoic acid synthesis n=24 unlinked D-alanine substituted
   24 D-alanine + 24 ATP + Isoheptadecanoyllipoteichoic acid (n=24), linked, unsubstituted → 24 AMP + 24 H2O + Isoheptadecanoyllipoteichoic acid (n=24), linked, D-alanine substituted + 24 Diphosphate  (cytosol)
   Genes: HMPREF9523_RS03195

28. isoheptadecanoyl-lipoteichoic acid synthesis (n=24), linked, N-acetylglucosamine substituted, EC 2.7.8.-
   Isoheptadecanoyllipoteichoic acid (n=24), linked, unsubstituted + 24 UDP-N-acetyl-alpha-D-glucosamine(2-) ⇌ 24 H+ + Isoheptadecanoyllipoteichoic acid (n=24), linked, N-acetyl-D-glucosamine + 24 UDP  (cytosol)
   Genes: HMPREF9523_RS08255

29. dTDP-4-oxo-2,6-dideoxy-D-glucose 3,5-epimerase
   dTDP-4-oxo-2,6-dideoxy-D-glucose ⇌ dTDP-4-oxo-2,6-dideoxy-L-mannose  (cytosol)
   Genes: WP_002302184.1 or HMPREF9523_RS07820

30. dTDP-4-oxo-2,6-dideoxy-L-glucose epimerase
   dTDP-4-oxo-2,6-dideoxy-alpha-D-glucose ⇌ dTDP-4-oxo-2,6-dideoxy-L-glucose  (cytosol)
   Genes: WP_002302184.1 or HMPREF9523_RS07820

31. phosphoglucosamine mutase, EC 5.4.2.10
   D-Glucosamine 1-phosphate ⇌ D-Glucosamine 6-phosphate  (cytosol)
   Genes: 749521.3.118_3.peg or 749521.3.192_3.peg

32. Stearoyl-glycerol-3-phosphate O-acyltransferase
   Glycerol 3-phosphate + Stearoyl-CoA (n-C18:0CoA) → 1-octadecanoyl-sn-glycerol 3-phosphate + CoA  (cytosol)
   Genes: plsY or (HMPREF9523_RS05445 and HMPREF9523_RS01505)

33. Stearoyl-UDP-glucosyltransferase monoglucosyl
   1,2-Diacyl-sn-glycerol (dioctadecanoyl, n-C18:0) + UDPglucose → H+ + Monoglucosyl-1,2 distearoylglycerol + UDP  (cytosol)

34. Stearoyl-UDP-glucosyltransferase diglucosyl
   Monoglucosyl-1,2 distearoylglycerol + UDPglucose → Diglucosyl-1,2 distearoylglycerol + H+ + UDP  (cytosol)

35. stearoyl-lipoteichoic acid synthesis (n=24), linked, unsubstituted, EC 2.7.8.12
   24 CDPglycerol + Diglucosyl-1,2 distearoylglycerol ⇌ 24 CMP + 24 H+ + Stearoyllipoteichoic acid (n=24), linked, unsubstituted  (cytosol)

36. Stearoyl-lipoteichoic acsd synthesis n=24 linked glucose substituted
   Stearoyllipoteichoic acid (n=24), linked, unsubstituted + 24 UDPglucose ⇌ 24 H+ + Stearoyllipoteichoic acid (n=24), linked, glucose substituted + 24 UDP  (cytosol)

37. Stearoyl-lipoteichoic acid synthesis n=24 unlinked D-alanine substituted
   24 D-alanine + 24 ATP + Stearoyllipoteichoic acid (n=24), linked, unsubstituted → 24 AMP + 24 H2O + 24 Diphosphate + Stearoyllipoteichoic acid (n=24), linked, D-alanine substituted  (cytosol)
   Genes: HMPREF9523_RS03195

38. stearoyl-lipoteichoic acid synthesis (n=24), linked, N-acetylglucosamine substituted, EC 2.7.8.-
   Stearoyllipoteichoic acid (n=24), linked, unsubstituted + 24 UDP-N-acetyl-alpha-D-glucosamine(2-) ⇌ 24 H+ + Stearoyllipoteichoic acid (n=24), linked, N-acetyl-D-glucosamine + 24 UDP  (cytosol)
   Genes: HMPREF9523_RS08255

39. Tetradecanoyl-CoA(myristoyl)-glycerol-3-phosphate O-acyltransferase
   Glycerol 3-phosphate + Tetradecanoyl-CoA (n-C14:0CoA) ⇌ 1-tetradecanoyl-sn-glycerol 3-phosphate + CoA  (cytosol)
   Genes: plsY or (HMPREF9523_RS01505 and HMPREF9523_RS05445)

40. DTDP-4-Dehydrorhamnose 3, 5-Epimerase, EC 5.1.3.13
   dTDP-4-dehydro-6-deoxy-alpha-D-glucose(2-) → dTDP-4-dehydro-6-deoxy-L-mannose(2-)  (cytosol)
   Genes: rfbC or HMPREF9523_RS08230

41. anteisoheptadecanoyl-lipoteichoic acid synthesis (n=24), linked, unsubstituted, EC 2.7.8.12
   24 CDPglycerol + Diglucosyl-1,2 dianteisoheptadecanoylglycerol ⇌ Anteisoheptadecanoyllipoteichoic acid (n=24), linked, unsubstituted + 24 CMP + 24 H+  (cytosol)

42. Anteisoheptadecanoyl-lipoteichoic acid synthesis n=24 linked glucose substituted
   Anteisoheptadecanoyllipoteichoic acid (n=24), linked, unsubstituted + 24 UDPglucose ⇌ Anteisoheptadecanoyllipoteichoic acid (n=24), linked, glucose substituted + 24 H+ + 24 UDP  (cytosol)

43. Anteisoheptadecanoyl-lipoteichoic acid synthesis n=24 unlinked D-alanine substituted
   Anteisoheptadecanoyllipoteichoic acid (n=24), linked, unsubstituted + 24 D-alanine + 24 ATP → Anteisoheptadecanoyllipoteichoic acid (n=24), linked, D-alanine substituted + 24 AMP + 24 H2O + 24 Diphosphate  (cytosol)
   Genes: HMPREF9523_RS03195

44. anteisoheptadecanoyl-lipoteichoic acid synthesis (n=24), linked, N-acetylglucosamine substituted, EC 2.7.8.-
   Anteisoheptadecanoyllipoteichoic acid (n=24), linked, unsubstituted + 24 UDP-N-acetyl-alpha-D-glucosamine(2-) ⇌ Anteisoheptadecanoyllipoteichoic acid (n=24), linked, N-acetyl-D-glucosamine + 24 H+ + 24 UDP  (cytosol)
   Genes: HMPREF9523_RS08255

45. Myristoyl-lipoteichoic acid synthesis n=24 unlinked D-alanine substituted
   24 D-alanine + 24 ATP + Myristoyllipoteichoic acid (n=24), linked, unsubstituted → 24 AMP + 24 H2O + Myristoyllipoteichoic acid (n=24), linked, D-alanine substituted + 24 Diphosphate  (cytosol)
   Genes: HMPREF9523_RS03195

46. Palmitoyl-lipoteichoic acid synthesis n=24 unlinked D-alanine substituted
   24 D-alanine + 24 ATP + Palmitoyllipoteichoic acid (n=24), linked, unsubstituted → 24 AMP + 24 H2O + Palmitoyllipoteichoic acid (n=24), linked, D-alanine substituted + 24 Diphosphate  (cytosol)
   Genes: HMPREF9523_RS03195

47. Anteisopentadecanoyl-lipoteichoic acid synthesis n=24 unlinked D-alanine substituted
   Anteisopentadecanoyllipoteichoic acid (n=24), linked, unsubstituted + 24 D-alanine + 24 ATP → Anteisopentadecanoyllipoteichoic acid (n=24), linked, D-alanine substituted + 24 AMP + 24 H2O + 24 Diphosphate  (cytosol)
   Genes: HMPREF9523_RS03195

48. Isotetradecanoyl-lipoteichoic acid synthesis n=24 unlinked D-alanine substituted
   24 D-alanine + 24 ATP + Isotetradecanoyllipoteichoic acid (n=24), linked, unsubstituted → 24 AMP + 24 H2O + Isotetradecanoyllipoteichoic acid (n=24), linked, D-alanine substituted + 24 Diphosphate  (cytosol)
   Genes: HMPREF9523_RS03195

49. Isopentadecanoyl-lipoteichoic acid synthesis n=24 unlinked D-alanine substituted
   24 D-alanine + 24 ATP + Isopentadecanoyllipoteichoic acid (n=24), linked, unsubstituted → 24 AMP + 24 H2O + Isopentadecanoyllipoteichoic acid (n=24), linked, D-alanine substituted + 24 Diphosphate  (cytosol)
   Genes: HMPREF9523_RS03195

50. Isohexadecanoyl-lipoteichoic acid synthesis n=24 unlinked D-alanine substituted
   24 D-alanine + 24 ATP + Isohexadecanoyllipoteichoic acid (n=24), linked, unsubstituted → 24 AMP + 24 H2O + Isohexadecanoyllipoteichoic acid (n=24), linked, D-alanine substituted + 24 Diphosphate  (cytosol)
   Genes: HMPREF9523_RS03195

51. myristoyl-lipoteichoic acid synthesis (n=24), linked, N-acetylglucosamine substituted, EC 2.7.8.-
   Myristoyllipoteichoic acid (n=24), linked, unsubstituted + 24 UDP-N-acetyl-alpha-D-glucosamine(2-) ⇌ 24 H+ + Myristoyllipoteichoic acid (n=24), linked, N-acetyl-D-glucosamine + 24 UDP  (cytosol)
   Genes: HMPREF9523_RS08255

52. palmitoyl-lipoteichoic acid synthesis (n=24), linked, N-acetylglucosamine substituted, EC 2.7.8.-
   Palmitoyllipoteichoic acid (n=24), linked, unsubstituted + 24 UDP-N-acetyl-alpha-D-glucosamine(2-) ⇌ 24 H+ + Palmitoyllipoteichoic acid (n=24), linked, N-acetyl-D-glucosamine + 24 UDP  (cytosol)
   Genes: HMPREF9523_RS08255

53. anteisopentadecanoyl-lipoteichoic acid synthesis (n=24), linked, N-acetylglucosamine substituted, EC 2.7.8.-
   Anteisopentadecanoyllipoteichoic acid (n=24), linked, unsubstituted + 24 UDP-N-acetyl-alpha-D-glucosamine(2-) ⇌ Anteisopentadecanoyllipoteichoic acid (n=24), linked, N-acetyl-D-glucosamine + 24 H+ + 24 UDP  (cytosol)
   Genes: HMPREF9523_RS08255

54. isotetradecanoyl-lipoteichoic acid synthesis (n=24), linked, N-acetylglucosamine substituted, EC 2.7.8.-
   Isotetradecanoyllipoteichoic acid (n=24), linked, unsubstituted + 24 UDP-N-acetyl-alpha-D-glucosamine(2-) ⇌ 24 H+ + Isotetradecanoyllipoteichoic acid (n=24), linked, N-acetyl-D-glucosamine + 24 UDP  (cytosol)
   Genes: HMPREF9523_RS08255

55. isopentadecanoyl-lipoteichoic acid synthesis (n=24), linked, N-acetylglucosamine substituted, EC 2.7.8.-
   Isopentadecanoyllipoteichoic acid (n=24), linked, unsubstituted + 24 UDP-N-acetyl-alpha-D-glucosamine(2-) ⇌ 24 H+ + Isopentadecanoyllipoteichoic acid (n=24), linked, N-acetyl-D-glucosamine + 24 UDP  (cytosol)
   Genes: HMPREF9523_RS08255

56. isohexadecanoyl-lipoteichoic acid synthesis (n=24), linked, N-acetylglucosamine substituted, EC 2.7.8.-
   Isohexadecanoyllipoteichoic acid (n=24), linked, unsubstituted + 24 UDP-N-acetyl-alpha-D-glucosamine(2-) ⇌ 24 H+ + Isohexadecanoyllipoteichoic acid (n=24), linked, N-acetyl-D-glucosamine + 24 UDP  (cytosol)
   Genes: HMPREF9523_RS08255

57. UDP-N-acetylenolpyruvoylglucosamine reductase, EC 1.1.1.158
   H+ + NADPH + UDP-N-acetyl-3-O-(1-carboxyvinyl)-D-glucosamine → NADP+ + UDP-N-acetylmuramate  (cytosol)
   Genes: HMPREF9523_RS13040 or murB

58. UDP-N-acetylmuramoyl-L-alanine synthetase, EC 6.3.2.8
   L-alanine + ATP + UDP-N-acetylmuramate → ADP + H+ + phosphate + UDP-N-acetylmuramoyl-L-alanine  (cytosol)
   Genes: HMPREF9523_RS01680

59. UDP-N-acetylmuramoyl-L-alanyl-D-glutamate synthetase, EC 6.3.2.9
   ATP + D-Glutamate + UDP-N-acetylmuramoyl-L-alanine → ADP + H+ + phosphate + UDP-N-acetylmuramoyl-L-alanyl-D-glutamate  (cytosol)
   Genes: murD or HMPREF9523_RS03395

60. UDP-N-acetylmuramoyl-L-alanyl-D-glutamate:L-lysine ligase
   ATP + L-lysine + UDP-N-acetylmuramoyl-L-alanyl-D-glutamate ⇌ ADP + H+ + phosphate + UDP-N-acetylmuramoyl-L-alanyl-alpha-D-glutamyl-L-lysine  (cytosol)
   Genes: HMPREF9523_RS04225 or E6A31_RS08000

61. UDP-N-acetylmuramoyl-L-alanyl-D-glutamyl-meso-2,6-diaminopimelate synthetase, EC 6.3.2.13
   meso-2,6-Diaminoheptanedioate + ATP + UDP-N-acetylmuramoyl-L-alanyl-D-glutamate → ADP + H+ + phosphate + UDP-N-acetylmuramoyl-L-alanyl-D-gamma-glutamyl-meso-2,6-diaminopimelate  (cytosol)
   Genes: E6A31_RS09935

62. UDP-N-acetylmuramoyl-L-alanyl-D-glutamyl-meso-2,6-diaminopimeloyl-D-alanyl-D-alanine synthetase, EC 6.3.2.15
   D-Alanyl-D-alanine + ATP + UDP-N-acetylmuramoyl-L-alanyl-D-gamma-glutamyl-meso-2,6-diaminopimelate → ADP + H+ + phosphate + UDP-N-acetylmuramoyl-L-alanyl-D-glutamyl-meso-2,6-diaminopimeloyl-D-alanyl-D-alanine  (cytosol)
   Genes: WP_002305320.1

63. UDP-N-acetylmuramate:NADP+ oxidoreductase
   H+ + NADH + UDP-N-acetyl-3-O-(1-carboxyvinyl)-D-glucosamine → NAD+ + UDP-N-acetylmuramate  (cytosol)
   Genes: murB

64. Undecaprenyl diphosphate synthase, EC 2.5.1.31
   Farnesyl diphosphate + 8 Isopentenyl diphosphate → 8 Diphosphate + Undecaprenyl diphosphate  (cytosol)
   Genes: HMPREF9523_RS04085

Genes: HMPREF9523_RS08255, E6A31_RS09245, HMPREF9523_RS02745, HMPREF9523_RS03180, HMPREF9523_RS03175, HMPREF9523_RS03185, HMPREF9523_RS03195, HMPREF9523_RS03190, dltC, HMPREF9523_RS04225, E6A31_RS08000, mraY, HMPREF9523_RS03390, HMPREF9523_RS10995, purB, 749521.3.1554_5_4.peg, HMPREF9523_RS03015, plsY, HMPREF9523_RS01505, HMPREF9523_RS05445, WP_002302184.1, HMPREF9523_RS07820, HMPREF9523_RS12090, HMPREF9523_RS10355, HMPREF9523_RS07995, 749521.3.118_3.peg, 749521.3.192_3.peg, rfbC, HMPREF9523_RS08230, HMPREF9523_RS07930, HMPREF9523_RS03620, HMPREF9523_RS07935, E6A31_RS09935, murG, HMPREF9523_RS03400, murD, HMPREF9523_RS03395, HMPREF9523_RS01680, HMPREF9523_RS13040, murB, HMPREF9523_RS05615, E6A31_RS05850, HMPREF9523_RS04085, WP_002305320.1